Fluorobenzoate degradation in Escherichia coli 8 0416
Subsystem of AGORA2 Escherichia coli 8 0416, a genome-scale metabolic model of Escherichia coli 8 0416, version 2.01. It holds 3 reactions and 1 gene.

1. 3-fluorocyclohexadiene-cis,cis-1,2-diol-1-carboxylate:NAD+oxidoreductase (decarboxylating) (3FCHDCOR)
   3-Fluorocyclohexadiene-cis,cis-1,2-diol-1-carboxylate + Nicotinamide adenine dinucleotide → 3-Fluorocatechol + Carbon dioxide + Nicotinamide adenine dinucleotide - reduced  (cytosol)
   Genes: WP_000347633.1

2. 4-fluorocyclohexadiene-cis,cis-1,2-diol-1-carboxylate:NAD+oxidoreductase (decarboxylating) (4FCHDCOR)
   4-Fluorocyclohexadiene-cis,cis-1,2-diol-1-carboxylate + Nicotinamide adenine dinucleotide ⇌ 4-Fluorocatechol + Carbon dioxide + Nicotinamide adenine dinucleotide - reduced  (cytosol)
   Genes: WP_000347633.1

3. 5-Fluorocyclohexadiene-cis,cis-1,2-diol-1-carboxylate:NAD+oxidoreductase (decarboxylating) (5FCHDCOR)
   5-Fluorocyclohexadiene-cis,cis-1,2-diol-1-carboxylate + Nicotinamide adenine dinucleotide ⇌ 4-Fluorocatechol + Carbon dioxide + Nicotinamide adenine dinucleotide - reduced  (cytosol)
   Genes: WP_000347633.1